Thiamine metabolism in Bifidobacterium animalis lactis DSM 10140
Subsystem of AGORA 1.03 Bifidobacterium animalis lactis DSM 10140, a genome-scale metabolic model of Bifidobacterium animalis lactis DSM 10140. It holds 4 reactions and 3 genes.

1. hydroxyethylthiazole kinase (HETZK), EC 2.7.1.50
   4-Methyl-5-(2-hydroxyethyl)-thiazole + ATP -> 4-Methyl-5-(2-phosphoethyl)-thiazole + ADP + H+  (cytosol)
   Genes: 555970.12.peg.1254

2. hydroxymethylpyrimidine kinase (ATP) (HMPK1), EC 2.7.1.49
   4-Amino-5-hydroxymethyl-2-methylpyrimidine + ATP -> 4-Amino-2-methyl-5-phosphomethylpyrimidine + ADP + H+  (cytosol)
   Genes: 555970.12.peg.1255

3. phosphomethylpyrimidine kinase (PMPK), EC 2.7.4.7
   4-Amino-2-methyl-5-phosphomethylpyrimidine + ATP -> 2-Methyl-4-amino-5-hydroxymethylpyrimidine diphosphate + ADP  (cytosol)
   Genes: 555970.12.peg.1255

4. Thiamin Pyrophosphokinase (Ec 2.7.6.2) (TMDPK)
   ATP + Thiamin -> AMP + H+ + Thiamine diphosphate  (cytosol)
   Genes: 555970.12.peg.1175